A KEGG organism pathway
Organism: Thermococcus sp. 4557 (Prokaryotes > Archaea > Methanobacteriota > Thermococcus)
Genes are placed on KEGG's reference pathway by orthology. The organism may not use every step.

Reaction sequence 1:
(1) L-Arginine => Agmatine. L-Arginine <=> Agmatine + CO2 (R00566, EC 4.1.1.19). Catalysed by arginine decarboxylase: GQS_09145.
(2) Agmatine => Putrescine. Agmatine + H2O <=> Putrescine + Urea (R01157, EC 3.5.3.11). Catalysed by agmatinase: GQS_03075, GQS_03560.
(3) New starting compound: S-Adenosyl-L-methionine => S-Adenosylmethioninamine. S-Adenosyl-L-methionine + H+ <=> S-Adenosylmethioninamine + CO2 (R00178, EC 4.1.1.50). Catalysed by S-adenosylmethionine decarboxylase: GQS_06540.
(4) S-Adenosylmethioninamine + Putrescine => Spermidine. S-Adenosylmethioninamine + Putrescine <=> 5'-Methylthioadenosine + Spermidine (R01920, EC 2.5.1.16). Catalysed by spermidine synthase: GQS_09135.

Further reactions:
  N1-(3-Aminopropyl)agmatine => Urea + Spermidine. N1-(3-Aminopropyl)agmatine + H2O <=> Spermidine + Urea (R10347, EC 3.5.3.24). Catalysed by N1-aminopropylagmatine ureohydrolase: GQS_03075.
  Creatinine <=> Creatine. Creatinine + H2O <=> Creatine (R01884, EC 3.5.2.10). Catalysed by creatinine amidohydrolase: GQS_09110.
  L-erythro-4-Hydroxyglutamate => (4R)-4-Hydroxy-2-oxoglutarate. L-erythro-4-Hydroxyglutamate + 2-Oxoglutarate <=> (4R)-4-Hydroxy-2-oxoglutarate + L-Glutamate (R05052, EC 2.6.1.1). Catalysed by aspartate aminotransferase: GQS_09360.

The pathway described above: Arginine and proline metabolism - Thermococcus sp. 4557
KEGG pathway the00330
Class: Metabolism > Amino acid metabolism

Modules complete in this genome:
  Polyamine biosynthesis, arginine => agmatine => putrescine => spermidine (M00133)
